Pathway: C5-Branched dibasic acid metabolism - Bacillus sp. BH072
KEGG pathway bacb00660
Organism: Bacillus sp. BH072 (Prokaryotes > Bacteria > Bacilli > Bacillus)
Projected from a reference pathway through KEGG orthologs, so not all of it need apply to this organism.
Class: Metabolism > Carbohydrate metabolism

## Isoleucine biosynthesis, pyruvate => 2-oxobutanoate (module M00535, partly present)
(1) Pyruvate => (R)-2-Methylmalate. Reaction R07399. No gene is listed for this step.
(2) (R)-2-Methylmalate <=> 2-Methylmaleate. (R)-2-Methylmalate <=> 2-Methylmaleate + H2O (R03896, EC 4.2.1.35). Catalysed by 3-isopropylmalate/(R)-2-methylmalate dehydratase large subunit: OY17_15940; 3-isopropylmalate/(R)-2-methylmalate dehydratase small subunit: OY17_15935.
(3) 2-Methylmaleate <=> D-erythro-3-Methylmalate. 2-Methylmaleate + H2O <=> D-erythro-3-Methylmalate (R03898, EC 4.2.1.35). Catalysed by 3-isopropylmalate/(R)-2-methylmalate dehydratase large subunit: OY17_15940; 3-isopropylmalate/(R)-2-methylmalate dehydratase small subunit: OY17_15935.
(4) D-erythro-3-Methylmalate <=> 2-Oxobutanoate. 2-Oxobutanoate + CO2 + NADH + H+ <=> D-erythro-3-Methylmalate + NAD+ (R00994, EC 1.1.1.85). Catalysed by 3-isopropylmalate dehydrogenase: OY17_15945.

## Further reactions
  Pyruvate => (S)-2-Acetolactate. (S)-2-Acetolactate + CO2 <=> 2 Pyruvate (R00226, EC 2.2.1.6). Catalysed by acetolactate synthase I/II/III large subunit: OY17_00260, OY17_15965; acetolactate synthase I/III small subunit: OY17_15960.
  (S)-2-Acetolactate => (R)-Acetoin. (S)-2-Acetolactate <=> (R)-Acetoin + CO2 (R02948, EC 4.1.1.5). Catalysed by acetolactate decarboxylase: OY17_00255.
  Itaconate <=> Itaconyl-CoA. ATP + Itaconate + CoA <=> ADP + Orthophosphate + Itaconyl-CoA (R02404, EC 6.2.1.5). Catalysed by succinyl-CoA synthetase alpha subunit: OY17_11045; succinyl-CoA synthetase beta subunit: sucC (OY17_11040).
